Carbon fixation pathways in prokaryotes in Sulfurimonas autotrophica (strain ATCC BAA-671 / DSM 16294 / JCM 11897 / OK10)
Subsystem of Path2Models BMID000000141804, a genome-scale metabolic model of Sulfurimonas autotrophica (strain ATCC BAA-671 / DSM 16294 / JCM 11897 / OK10). It holds 23 reactions and 59 genes.
The model assigns no subsystems; reactions are grouped by the KEGG pathway of their KEGG reaction, so a group may be only a fragment of its pathway. Arrows are two-way because the pipeline did not curate directions.

- ADP + phosphate + succinyl-CoA(5-) <=> CoA + succinate(2-) + ATP in the intracellular. Succinate:CoA ligase (ADP-forming) (EC 6.2.1.4, 6.2.1.5), encoded by Saut_1116 or Saut_1117.
- H(+) + succinate(2-) + FAD <=> H(+) + FADH2 + fumarate(2-) in the intracellular. Succinate:(acceptor) oxidoreductase (EC 1.3.5.1, 1.3.99.1), encoded by Saut_0047 or Saut_1256 or Saut_1257.
- H2O + fumarate(2-) <=> (S)-malate in the intracellular. (S)-malate hydro-lyase (fumarate-forming) (EC 4.2.1.2), encoded by Saut_1115 or MetaCyc_GH0V_1149_MONOMER.
- H(+) + NADH(2-) + oxaloacetate <=> NAD(+) + (S)-malate in the intracellular. (S)-malate:NAD+ oxidoreductase (EC 1.1.1.299, 1.1.1.37, 1.1.1.38), encoded by Saut_1114 or MetaCyc_GH0V_1148_MONOMER.
- succinyl-CoA(5-) + (S)-malate <=> (S)-malyl-CoA + succinate(2-) in the intracellular. succinyl-CoA:malate CoA-transferase (EC 2.8.3.-), encoded by Saut_1116 or Saut_1117.
- H(+) + NADH(2-) + (6R)-5,10-methylenetetrahydrofolate <=> 5-methyltetrahydrofolate(2-) + NAD(+) in the intracellular. 5-methyltetrahydrofolate:NAD+ oxidoreductase (EC 1.5.1.20), encoded by MetaCyc_GH0V_1762_MONOMER.
- H2O + cis-aconitate(3-) <=> isocitrate(3-) in the intracellular. isocitrate hydro-lyase (cis-aconitate-forming) (EC 4.2.1.3), encoded by Saut_1107.
- CO(2) + 2-oxoglutarate + NADPH <=> NADP(+) + isocitrate(3-) in the intracellular. Isocitrate:NADP+ oxidoreductase (decarboxylating) (EC 1.1.1.42), encoded by Saut_1113.
- (6R)-5,10-methylenetetrahydrofolate + NADP(+) <=> (6R)-5,10-methenyltetrahydrofolate + NADPH in the intracellular. 5,10-methylenetetrahydrofolate:NADP+ oxidoreductase (EC 1.5.1.5), encoded by Saut_1226 or MetaCyc_GH0V_1261_MONOMER.
- H2O + (6R)-5,10-methenyltetrahydrofolate <=> H(+) + 10-formyltetrahydrofolate(2-) in the intracellular. 5,10-Methenyltetrahydrofolate 5-hydrolase (decyclizing) (EC 3.5.4.9, 6.3.4.3), encoded by Saut_1226 or MetaCyc_GH0V_1261_MONOMER.
- ATP + formate + (6S)-5,6,7,8-tetrahydrofolate <=> 10-formyltetrahydrofolate(2-) + ADP + phosphate in the intracellular. Formate:tetrahydrofolate ligase (ADP-forming) (EC 3.5.4.9, 6.3.4.3), encoded by Saut_0044 or Saut_0563 or Saut_1596 or MetaCyc_GH0V_1261_MONOMER.
- formate + NADP(+) <=> CO(2) + NADPH in the intracellular. formate:NADP+ oxidoreductase (EC 1.2.1.2, 1.2.1.43), encoded by Saut_1830 or Saut_1909.
- H(+) + CO(2) + reduced ferredoxin + acetyl-CoA(4-) <=> CoA + oxidized ferredoxin + pyruvate in the intracellular. pyruvate:ferredoxin 2-oxidoreductase (CoA-acetylating) (EC 1.2.7.-, 1.2.7.1), encoded by Saut_1939 or Saut_1940 or Saut_1941 or Saut_1942 or Saut_0483 or Saut_0484 or Saut_0485 or Saut_0486 or Saut_0554 or Saut_0557 or Saut_0558 or Saut_0559 or MetaCyc_GH0V_1989_MONOMER or MetaCyc_GH0V_1990_MONOMER.
- 2 H(+) + CO(2) + 2 reduced ferredoxin + succinyl-CoA(5-) <=> CoA + 2 oxidized ferredoxin + 2-oxoglutarate in the intracellular. 2-oxoglutarate:ferredoxin oxidoreductase (decarboxylating) (EC 1.2.7.3), encoded by Saut_1118 or Saut_1119 or Saut_1120 or Saut_1121 or Saut_0486 or Saut_0554.
- pyruvate + ATP + bicarbonate <=> H(+) + oxaloacetate + ADP + phosphate in the intracellular. Pyruvate:carbon-dioxide ligase (ADP-forming) (EC 6.4.1.1), encoded by Saut_1375 or Saut_1374 or Saut_1376 or MetaCyc_GH0V_1410_MONOMER.
- CoA + citrate + ATP <=> acetyl-CoA(4-) + oxaloacetate + ADP + phosphate in the intracellular. acetyl-CoA:oxaloacetate C-acetyltransferase [(pro-S)-carboxymethyl-forming, ADP-phosphorylating] (EC 2.3.3.8, 4.1.3.6), encoded by Saut_1577 or Saut_1578 or Saut_1224 or MetaCyc_GH0V_1617_MONOMER or MetaCyc_GH0V_1618_MONOMER.
- diphosphate(3-) + AMP + acetyl-CoA(4-) <=> CoA + acetate + ATP in the intracellular. Acetate:CoA ligase (AMP-forming) (EC 6.2.1.1), encoded by Saut_0556 or Saut_1471 or MetaCyc_GH0V_1507_MONOMER.
- acetyl phosphate(2-) + ADP <=> acetate + ATP in the intracellular. ATP:acetate phosphotransferase (EC 2.7.2.1, 2.7.2.15), encoded by Saut_0644 or MetaCyc_GH0V_658_MONOMER.
- CoA + acetyl phosphate(2-) <=> acetyl-CoA(4-) + phosphate in the intracellular. acetyl-CoA:phosphate acetyltransferase (EC 2.3.1.8), encoded by Saut_0643 or MetaCyc_GH0V_657_MONOMER.
- H(+) + malonyl-CoA(5-) + ADP + phosphate <=> acetyl-CoA(4-) + ATP + bicarbonate in the intracellular. Acetyl-CoA:carbon-dioxide ligase (ADP-forming) (EC 6.4.1.2), encoded by Saut_0569 or Saut_1051.
- H(+) + oxaloacetate + phosphate <=> CO(2) + H2O + phosphoenolpyruvate in the intracellular. phosphate:oxaloacetate carboxy-lyase (adding phosphate;phosphoenolpyruvate-forming) (EC 4.1.1.31), encoded by Saut_0553.
- H2O + pyruvate + ATP <=> 2 H(+) + AMP + phosphoenolpyruvate + phosphate in the intracellular. ATP:pyruvate,water phosphotransferase (EC 2.7.9.2), encoded by Saut_0461 or MetaCyc_GH0V_472_MONOMER.
- H2O + cis-aconitate(3-) <=> citrate in the intracellular. citrate hydro-lyase (cis-aconitate-forming) (EC 4.2.1.3, 4.2.1.4), encoded by Saut_1107 or MetaCyc_GH0V_1141_MONOMER.